One subsystem of AGORA2 Escherichia coli FRIK1999, a genome-scale metabolic model of Escherichia coli FRIK1999, version 2.01: 1140 reactions (part 2 of 6).

- L-alanyl-L-glutamine [extracellular space] ⇌ L-alanyl-L-glutamine [periplasm]. L-alanyl-L-glutamine diffusion extracellular to periplasm, no gene assigned.
- L-alanyl-L-glutamine [periplasm] + ATP [cytosol] + H2O [cytosol] → ADP [cytosol] + L-alanyl-L-glutamine [cytosol] + H+ [cytosol] + phosphate [cytosol]. L-alanyl-L-glutamine transport via ABC system, periplasmatic, no gene assigned.
- L-alanyl-L-glutamate [extracellular space] ⇌ L-alanyl-L-glutamate [periplasm]. L-alanyl-L-glutamate diffusion extracellular to periplasm, no gene assigned.
- L-alanyl-L-glutamate [periplasm] + ATP [cytosol] + H2O [cytosol] → ADP [cytosol] + L-alanyl-L-glutamate [cytosol] + H+ [cytosol] + phosphate [cytosol]. L-alanyl-L-glutamate transport via ABC system, periplasmatic, no gene assigned.
- L-alanylglycine [extracellular space] ⇌ L-alanylglycine [periplasm]. L-alanylglycine diffusion extracellular to periplasm, no gene assigned.
- L-alanylglycine [periplasm] + ATP [cytosol] + H2O [cytosol] → ADP [cytosol] + L-alanylglycine [cytosol] + H+ [cytosol] + phosphate [cytosol]. L-alanylglycine transport via ABC system, periplasmatic, no gene assigned.
- L-alanyl-L-histidine [extracellular space] ⇌ L-alanyl-L-histidine [periplasm]. L-alanyl-L-histidine diffusion extracellular to periplasm, no gene assigned.
- L-alanyl-L-histidine [periplasm] + ATP [cytosol] + H2O [cytosol] → ADP [cytosol] + L-alanyl-L-histidine [cytosol] + H+ [cytosol] + phosphate [cytosol]. L-alanyl-L-histidine transport via ABC system, periplasmatic, no gene assigned.
- L-alanyl-L-leucine [extracellular space] ⇌ L-alanyl-L-leucine [periplasm]. L-alanyl-L-leucine diffusion extracellular to periplasm, no gene assigned.
- L-alanyl-L-leucine [periplasm] + ATP [cytosol] + H2O [cytosol] → ADP [cytosol] + L-alanyl-L-leucine [cytosol] + H+ [cytosol] + phosphate [cytosol]. L-alanyl-L-leucine transport via ABC system, periplasmatic, no gene assigned.
- L-alanyl-L-threonine [extracellular space] ⇌ L-alanyl-L-threonine [periplasm]. L-alanyl-L-threonine diffusion extracellular to periplasm, no gene assigned.
- L-alanyl-L-threonine [periplasm] + ATP [cytosol] + H2O [cytosol] → ADP [cytosol] + L-alanyl-L-threonine [cytosol] + H+ [cytosol] + phosphate [cytosol]. L-alanyl-L-threonine transport via ABC system, periplasmatic, no gene assigned.
- D-alanine [extracellular space] ⇌ D-alanine [periplasm]. D-alanine diffusion extracellular to periplasm, no gene assigned.
- D-alanine [periplasm] + H+ [periplasm] ⇌ D-alanine [cytosol] + H+ [cytosol]. D-Alanine Transport via Proton Symport, periplasmatic, no gene assigned.
- L-alanine [extracellular space] ⇌ L-alanine [periplasm]. L-alanine diffusion extracellular to periplasm, no gene assigned.
- L-alanine [periplasm] ⇌ L-alanine [cytosol]. Transport of Alanine via Pat4, periplasmatic, no gene assigned.
- L-alanine [periplasm] + H+ [periplasm] → L-alanine [cytosol] + H+ [cytosol]. L-alanine transport in via proton symport, periplasmatic, no gene assigned.
- Allantoin [extracellular space] ⇌ Allantoin [periplasm]. Allantoin diffusion extracellular to periplasm, no gene assigned.
- Allantoin [periplasm] + H+ [periplasm] ⇌ Allantoin [cytosol] + H+ [cytosol]. Allatoin transport in via proton symport, periplasmatic, no gene assigned.
- 4-Hydroxyalprazolam Glucuronide [extracellular space] ⇌ 4-Hydroxyalprazolam Glucuronide [periplasm]. 4-Hydroxyalprazolam Glucuronide diffusion extracellular to periplasm, no gene assigned.
- 4-Hydroxyalprazolam Glucuronide [periplasm] + H+ [periplasm] → 4-Hydroxyalprazolam Glucuronide [cytosol] + H+ [cytosol]. Glucuronate transport in via proton symport 4-Hydroxyalprazolam Glucuronide, periplasmatic, no gene assigned.
- 4-Hydroxyalprazolam [cytosol] → 4-Hydroxyalprazolam [periplasm]. beta-glucuronidase reaction product export 4-Hydroxyalprazolam, periplasmatic, no gene assigned.
- 4-Hydroxyalprazolam [extracellular space] ⇌ 4-Hydroxyalprazolam [periplasm]. 4-Hydroxyalprazolam diffusion extracellular to periplasm, no gene assigned.
- Alpha-Hydroxyalprazolam Glucuronide [extracellular space] ⇌ Alpha-Hydroxyalprazolam Glucuronide [periplasm]. Alpha-Hydroxyalprazolam Glucuronide diffusion extracellular to periplasm, no gene assigned.
- Alpha-Hydroxyalprazolam Glucuronide [periplasm] + H+ [periplasm] → Alpha-Hydroxyalprazolam Glucuronide [cytosol] + H+ [cytosol]. Glucuronate transport in via proton symport Alpha-Hydroxyalprazolam Glucuronide, periplasmatic, no gene assigned.
- Alpha-Hydroxyalprazolam [cytosol] → Alpha-Hydroxyalprazolam [periplasm]. beta-glucuronidase reaction product export Alpha-Hydroxyalprazolam, periplasmatic, no gene assigned.
- Alpha-Hydroxyalprazolam [extracellular space] ⇌ Alpha-Hydroxyalprazolam [periplasm]. Alpha-Hydroxyalprazolam diffusion extracellular to periplasm, no gene assigned.
- Desmethylalfentanil Glucuronide (AM14 Glucuronide) [extracellular space] ⇌ Desmethylalfentanil Glucuronide (AM14 Glucuronide) [periplasm]. Desmethylalfentanil Glucuronide (AM14 Glucuronide) diffusion extracellular to periplasm, no gene assigned.
- Desmethylalfentanil Glucuronide (AM14 Glucuronide) [periplasm] + H+ [periplasm] → Desmethylalfentanil Glucuronide (AM14 Glucuronide) [cytosol] + H+ [cytosol]. Glucuronate transport in via proton symport Desmethylalfentanil Glucuronide (AM14 Glucuronide), periplasmatic, no gene assigned.
- Desmethylalfentanil (AM14) [cytosol] → Desmethylalfentanil (AM14) [periplasm]. beta-glucuronidase reaction product export Desmethylalfentanil (AM14), periplasmatic, no gene assigned.
- Desmethylalfentanil (AM14) [extracellular space] ⇌ Desmethylalfentanil (AM14) [periplasm]. Desmethylalfentanil (AM14) diffusion extracellular to periplasm, no gene assigned.
- AM1c (cyclosporine) [cytosol] → AM1c (cyclosporine) [periplasm]. beta-glucuronidase reaction product export AM1c (cyclosporine), periplasmatic, no gene assigned.
- AM1c (cyclosporine) [extracellular space] ⇌ AM1c (cyclosporine) [periplasm]. AM1c (cyclosporine) diffusion extracellular to periplasm, no gene assigned.
- AM1c-glucuronide (cyclosporine) [extracellular space] ⇌ AM1c-glucuronide (cyclosporine) [periplasm]. AM1c-glucuronide (cyclosporine) diffusion extracellular to periplasm, no gene assigned.
- AM1c-glucuronide (cyclosporine) [periplasm] + H+ [periplasm] → AM1c-glucuronide (cyclosporine) [cytosol] + H+ [cytosol]. Glucuronate transport in via proton symport AM1c-glucuronide (cyclosporine), periplasmatic, no gene assigned.
- N-(4-Hydroxyphenyl)Propanamide Glucuronide (AM5 Glucuronide) [extracellular space] ⇌ N-(4-Hydroxyphenyl)Propanamide Glucuronide (AM5 Glucuronide) [periplasm]. N-(4-Hydroxyphenyl)Propanamide Glucuronide (AM5 Glucuronide) diffusion extracellular to periplasm, no gene assigned.
- N-(4-Hydroxyphenyl)Propanamide Glucuronide (AM5 Glucuronide) [periplasm] + H+ [periplasm] → N-(4-Hydroxyphenyl)Propanamide Glucuronide (AM5 Glucuronide) [cytosol] + H+ [cytosol]. Glucuronate transport in via proton symport N-(4-Hydroxyphenyl)Propanamide Glucuronide (AM5 Glucuronide), periplasmatic, no gene assigned.
- N-(4-Hydroxyphenyl)Propanamide (AM5) [cytosol] → N-(4-Hydroxyphenyl)Propanamide (AM5) [periplasm]. beta-glucuronidase reaction product export N-(4-Hydroxyphenyl)Propanamide (AM5), periplasmatic, no gene assigned.
- N-(4-Hydroxyphenyl)Propanamide (AM5) [extracellular space] ⇌ N-(4-Hydroxyphenyl)Propanamide (AM5) [periplasm]. N-(4-Hydroxyphenyl)Propanamide (AM5) diffusion extracellular to periplasm, no gene assigned.
- Desmethylnoralfentanil Glucuronide (AM6 Glucuronide) [extracellular space] ⇌ Desmethylnoralfentanil Glucuronide (AM6 Glucuronide) [periplasm]. Desmethylnoralfentanil Glucuronide (AM6 Glucuronide) diffusion extracellular to periplasm, no gene assigned.
- Desmethylnoralfentanil Glucuronide (AM6 Glucuronide) [periplasm] + H+ [periplasm] → Desmethylnoralfentanil Glucuronide (AM6 Glucuronide) [cytosol] + H+ [cytosol]. Glucuronate transport in via proton symport Desmethylnoralfentanil Glucuronide (AM6 Glucuronide), periplasmatic, no gene assigned.
- Desmethylnoralfentanil (AM6) [cytosol] → Desmethylnoralfentanil (AM6) [periplasm]. beta-glucuronidase reaction product export Desmethylnoralfentanil (AM6), periplasmatic, no gene assigned.
- Desmethylnoralfentanil (AM6) [extracellular space] ⇌ Desmethylnoralfentanil (AM6) [periplasm]. Desmethylnoralfentanil (AM6) diffusion extracellular to periplasm, no gene assigned.
- Carboxylamiodarone Glucuronide (M19) [extracellular space] ⇌ Carboxylamiodarone Glucuronide (M19) [periplasm]. Carboxylamiodarone Glucuronide (M19) diffusion extracellular to periplasm, no gene assigned.
- Carboxylamiodarone Glucuronide (M19) [periplasm] + H+ [periplasm] → Carboxylamiodarone Glucuronide (M19) [cytosol] + H+ [cytosol]. Glucuronate transport in via proton symport Carboxylamiodarone Glucuronide (M19), periplasmatic, no gene assigned.
- Carboxylamiodarone (M12) [cytosol] → Carboxylamiodarone (M12) [periplasm]. beta-glucuronidase reaction product export Carboxylamiodarone (M12), periplasmatic, no gene assigned.
- Carboxylamiodarone (M12) [extracellular space] ⇌ Carboxylamiodarone (M12) [periplasm]. Carboxylamiodarone (M12) diffusion extracellular to periplasm, no gene assigned.
- Amiodarone Glucuronide (M16) [extracellular space] ⇌ Amiodarone Glucuronide (M16) [periplasm]. Amiodarone Glucuronide (M16) diffusion extracellular to periplasm, no gene assigned.
- Amiodarone Glucuronide (M16) [periplasm] + H+ [periplasm] → Amiodarone Glucuronide (M16) [cytosol] + H+ [cytosol]. Glucuronate transport in via proton symport Amiodarone Glucuronide (M16), periplasmatic, no gene assigned.
- Amiodarone [cytosol] → Amiodarone [periplasm]. beta-glucuronidase reaction product export Amiodarone, periplasmatic, no gene assigned.
- Amiodarone [extracellular space] ⇌ Amiodarone [periplasm]. Amiodarone diffusion extracellular to periplasm, no gene assigned.
- Amantadine M6 Glucuronide [extracellular space] ⇌ Amantadine M6 Glucuronide [periplasm]. Amantadine M6 Glucuronide diffusion extracellular to periplasm, no gene assigned.
- Amantadine M6 Glucuronide [periplasm] + H+ [periplasm] → Amantadine M6 Glucuronide [cytosol] + H+ [cytosol]. Glucuronate transport in via proton symport Amantadine M6 Glucuronide, periplasmatic, no gene assigned.
- Oxidation Product Of M3 M6 [cytosol] → Oxidation Product Of M3 M6 [periplasm]. beta-glucuronidase reaction product export Oxidation Product Of M3 M6, periplasmatic, no gene assigned.
- Oxidation Product Of M3 M6 [extracellular space] ⇌ Oxidation Product Of M3 M6 [periplasm]. Oxidation Product Of M3 M6 diffusion extracellular to periplasm, no gene assigned.
- 4-Aminobenzoylglycine Glucuronide [extracellular space] ⇌ 4-Aminobenzoylglycine Glucuronide [periplasm]. 4-Aminobenzoylglycine Glucuronide diffusion extracellular to periplasm, no gene assigned.
- 4-Aminobenzoylglycine Glucuronide [periplasm] + H+ [periplasm] → 4-Aminobenzoylglycine Glucuronide [cytosol] + H+ [cytosol]. Glucuronate transport in via proton symport 4-Aminobenzoylglycine Glucuronide, periplasmatic, no gene assigned.
- 4-Aminobenzoylglycine [cytosol] → 4-Aminobenzoylglycine [periplasm]. beta-glucuronidase reaction product export 4-Aminobenzoylglycine, periplasmatic, no gene assigned.
- 4-Aminobenzoylglycine [extracellular space] ⇌ 4-Aminobenzoylglycine [periplasm]. 4-Aminobenzoylglycine diffusion extracellular to periplasm, no gene assigned.
- 7-Amino Nitrozepam [extracellular space] ⇌ 7-Amino Nitrozepam [periplasm]. 7-Amino Nitrozepam diffusion extracellular to periplasm, no gene assigned.
- L-arabinose [extracellular space] ⇌ L-arabinose [periplasm]. L-arabinose diffusion extracellular to periplasm, no gene assigned.
- L-arabinose [periplasm] + ATP [cytosol] + H2O [cytosol] → ADP [cytosol] + L-arabinose [cytosol] + H+ [cytosol] + phosphate [cytosol]. L-arabinose transport via ABC system, periplasmatic (EC 3.6.3.17), no gene assigned.
- L-arabinose [periplasm] + H+ [periplasm] ⇌ L-arabinose [cytosol] + H+ [cytosol]. L-arabinose transport via proton symport, periplasmatic, no gene assigned.
- Arbutin [extracellular space] ⇌ Arbutin [periplasm]. Arbutin diffusion extracellular to periplasm, no gene assigned.
- Arbutin [periplasm] + Phosphoenolpyruvate [cytosol] → Arbutin 6-phosphate [cytosol] + Pyruvate [cytosol]. arbutin transport via PEP:Pyr PTS, periplasmatic, no gene assigned.
- L-arginine [extracellular space] ⇌ L-arginine [periplasm]. L-arginine diffusion extracellular to periplasm, no gene assigned.
- L-arginine [periplasm] + Ornithine [cytosol] ⇌ L-arginine [cytosol] + Ornithine [periplasm]. Y+Lat2 Utilized Transport, periplasmatic, no gene assigned.
- ATP [cytosol] + H2O [cytosol] + Ornithine [periplasm] → ADP [cytosol] + H+ [cytosol] + Ornithine [cytosol] + phosphate [cytosol]. ornithine transport via ABC system, periplasmatic (EC 3.6.3.21), no gene assigned.
- Ornithine [cytosol] + Putrescine [periplasm] ⇌ Ornithine [periplasm] + Putrescine [cytosol]. putrescine/ornithine antiporter, periplasmatic, no gene assigned.
- Ornithine [extracellular space] ⇌ Ornithine [periplasm]. Ornithine diffusion extracellular to periplasm, no gene assigned.
- Putrescine [cytosol] → Putrescine [periplasm]. putrescine excretion (cytosol to extracellular), periplasmatic, no gene assigned.
- ATP [cytosol] + H2O [cytosol] + Putrescine [periplasm] → ADP [cytosol] + H+ [cytosol] + phosphate [cytosol] + Putrescine [cytosol]. Putrescine-ABC transport, periplasmatic (EC 3.6.3.31), no gene assigned.
- H+ [periplasm] + Putrescine [periplasm] → H+ [cytosol] + Putrescine [cytosol]. putrescine transport in via proton symport, periplasmatic, no gene assigned.
- Putrescine [extracellular space] ⇌ Putrescine [periplasm]. Putrescine diffusion extracellular to periplasm, no gene assigned.
- L-asparagine [extracellular space] ⇌ L-asparagine [periplasm]. L-asparagine diffusion extracellular to periplasm, no gene assigned.
- L-asparagine [periplasm] + H+ [periplasm] ⇌ L-asparagine [cytosol] + H+ [cytosol]. L-asparagine reversible transport via proton symport, periplasmatic, no gene assigned.
- arsenite [extracellular space] ⇌ arsenite [periplasm]. arsenite diffusion extracellular to periplasm, no gene assigned.
- arsenite [periplasm] ⇌ arsenite [cytosol]. arsenite transport via diffusion, periplasmatic, no gene assigned.
- arsenate [extracellular space] ⇌ arsenate [periplasm]. arsenate diffusion extracellular to periplasm, no gene assigned.
- arsenate [periplasm] ⇌ arsenate [cytosol]. Arsenate transport via permease, periplasmatic, no gene assigned.
- L-aspartate [extracellular space] ⇌ L-aspartate [periplasm]. L-aspartate diffusion extracellular to periplasm, no gene assigned.
- L-aspartate [periplasm] + ATP [cytosol] + H2O [cytosol] → ADP [cytosol] + L-aspartate [cytosol] + H+ [cytosol] + phosphate [cytosol]. L-aspartate transport via ABC system, periplasmatic (EC 3.6.3.21), no gene assigned.
- L-aspartate [periplasm] + 2 H+ [periplasm] → L-aspartate [cytosol] + 2 H+ [cytosol]. Aspartate transport via proton symport (2 H) irreversible, periplasmatic, no gene assigned.
- L-aspartate [periplasm] + 3 H+ [periplasm] → L-aspartate [cytosol] + 3 H+ [cytosol]. L-asparate transport via proton symport (3 H), periplasmatic, no gene assigned.
- atorvastatin-acid [cytosol] → atorvastatin-acid [periplasm]. beta-glucuronidase reaction product export atorvastatin-acid, periplasmatic, no gene assigned.
- atorvastatin-acid [extracellular space] ⇌ atorvastatin-acid [periplasm]. atorvastatin-acid diffusion extracellular to periplasm, no gene assigned.
- atorvastatin-acyl-glucuronide / G2 [extracellular space] ⇌ atorvastatin-acyl-glucuronide / G2 [periplasm]. atorvastatin-acyl-glucuronide / G2 diffusion extracellular to periplasm, no gene assigned.
- atorvastatin-acyl-glucuronide / G2 [periplasm] + H+ [periplasm] → atorvastatin-acyl-glucuronide / G2 [cytosol] + H+ [cytosol]. Glucuronate transport in via proton symport atorvastatin-acyl-glucuronide / G2, periplasmatic, no gene assigned.
- atorvastatin-ether-glucuronide -G1 [extracellular space] ⇌ atorvastatin-ether-glucuronide -G1 [periplasm]. atorvastatin-ether-glucuronide -G1 diffusion extracellular to periplasm, no gene assigned.
- atorvastatin-ether-glucuronide -G1 [periplasm] + H+ [periplasm] → atorvastatin-ether-glucuronide -G1 [cytosol] + H+ [cytosol]. Glucuronate transport in via proton symport atorvastatin-ether-glucuronide -G1, periplasmatic, no gene assigned.
- atorvastatin-lactone-ether-glucuronide / G3 [extracellular space] ⇌ atorvastatin-lactone-ether-glucuronide / G3 [periplasm]. atorvastatin-lactone-ether-glucuronide / G3 diffusion extracellular to periplasm, no gene assigned.
- atorvastatin-lactone-ether-glucuronide / G3 [periplasm] + H+ [periplasm] → atorvastatin-lactone-ether-glucuronide / G3 [cytosol] + H+ [cytosol]. Glucuronate transport in via proton symport atorvastatin-lactone-ether-glucuronide / G3, periplasmatic, no gene assigned.
- atorvastatin-lactone [cytosol] → atorvastatin-lactone [periplasm]. beta-glucuronidase reaction product export atorvastatin-lactone, periplasmatic, no gene assigned.
- atorvastatin-lactone [extracellular space] ⇌ atorvastatin-lactone [periplasm]. atorvastatin-lactone diffusion extracellular to periplasm, no gene assigned.
- Bis-(P-Hydroxy-Phenyl)-Pyridyl-2-Methane Glucuronide [extracellular space] ⇌ Bis-(P-Hydroxy-Phenyl)-Pyridyl-2-Methane Glucuronide [periplasm]. Bis-(P-Hydroxy-Phenyl)-Pyridyl-2-Methane Glucuronide diffusion extracellular to periplasm, no gene assigned.
- Bis-(P-Hydroxy-Phenyl)-Pyridyl-2-Methane Glucuronide [periplasm] + H+ [periplasm] → Bis-(P-Hydroxy-Phenyl)-Pyridyl-2-Methane Glucuronide [cytosol] + H+ [cytosol]. Glucuronate transport in via proton symport Bis-(P-Hydroxy-Phenyl)-Pyridyl-2-Methane Glucuronide, periplasmatic, no gene assigned.
- (Bis-(P-Hydroxyphenyl)-Pyridyl-2-Methane [cytosol] → (Bis-(P-Hydroxyphenyl)-Pyridyl-2-Methane [periplasm]. beta-glucuronidase reaction product export (Bis-(P-Hydroxyphenyl)-Pyridyl-2-Methane, periplasmatic, no gene assigned.
- (Bis-(P-Hydroxyphenyl)-Pyridyl-2-Methane [extracellular space] ⇌ (Bis-(P-Hydroxyphenyl)-Pyridyl-2-Methane [periplasm]. (Bis-(P-Hydroxyphenyl)-Pyridyl-2-Methane diffusion extracellular to periplasm, no gene assigned.
- BILR 355 [cytosol] → BILR 355 [periplasm]. beta-glucuronidase reaction product export BILR 355, periplasmatic, no gene assigned.
- BILR 355 [extracellular space] ⇌ BILR 355 [periplasm]. BILR 355 diffusion extracellular to periplasm, no gene assigned.
- BILR M10 [extracellular space] ⇌ BILR M10 [periplasm]. BILR M10 diffusion extracellular to periplasm, no gene assigned.
- BILR M10 [periplasm] + H+ [periplasm] → BILR M10 [cytosol] + H+ [cytosol]. Glucuronate transport in via proton symport BILR M10, periplasmatic, no gene assigned.
- BILR M12 [extracellular space] ⇌ BILR M12 [periplasm]. BILR M12 diffusion extracellular to periplasm, no gene assigned.
- BILR M12 [periplasm] + H+ [periplasm] → BILR M12 [cytosol] + H+ [cytosol]. Glucuronate transport in via proton symport BILR M12, periplasmatic, no gene assigned.
- BILR M14 [cytosol] → BILR M14 [periplasm]. beta-glucuronidase reaction product export BILR M14, periplasmatic, no gene assigned.
- BILR M14 [extracellular space] ⇌ BILR M14 [periplasm]. BILR M14 diffusion extracellular to periplasm, no gene assigned.
- BILR M15 [extracellular space] ⇌ BILR M15 [periplasm]. BILR M15 diffusion extracellular to periplasm, no gene assigned.
- BILR M15 [periplasm] + H+ [periplasm] → BILR M15 [cytosol] + H+ [cytosol]. Glucuronate transport in via proton symport BILR M15, periplasmatic, no gene assigned.
- BILR M16 [extracellular space] ⇌ BILR M16 [periplasm]. BILR M16 diffusion extracellular to periplasm, no gene assigned.
- BILR M16 [periplasm] + H+ [periplasm] → BILR M16 [cytosol] + H+ [cytosol]. Glucuronate transport in via proton symport BILR M16, periplasmatic, no gene assigned.
- BILR M7 [cytosol] → BILR M7 [periplasm]. beta-glucuronidase reaction product export BILR M7, periplasmatic, no gene assigned.
- BILR M7 [extracellular space] ⇌ BILR M7 [periplasm]. BILR M7 diffusion extracellular to periplasm, no gene assigned.
- Bosentan Glucuronide [extracellular space] ⇌ Bosentan Glucuronide [periplasm]. Bosentan Glucuronide diffusion extracellular to periplasm, no gene assigned.
- Bosentan Glucuronide [periplasm] + H+ [periplasm] → Bosentan Glucuronide [cytosol] + H+ [cytosol]. Glucuronate transport in via proton symport Bosentan Glucuronide, periplasmatic, no gene assigned.
- Bosentan [cytosol] → Bosentan [periplasm]. beta-glucuronidase reaction product export Bosentan, periplasmatic, no gene assigned.
- Bosentan [extracellular space] ⇌ Bosentan [periplasm]. Bosentan diffusion extracellular to periplasm, no gene assigned.
- Biotin [extracellular space] ⇌ Biotin [periplasm]. Biotin diffusion extracellular to periplasm, no gene assigned.
- Biotin [periplasm] ⇌ Biotin [cytosol]. Biotin uptake via permease (reversible), periplasmatic, no gene assigned.
- butanesulfonate [extracellular space] ⇌ butanesulfonate [periplasm]. butanesulfonate diffusion extracellular to periplasm, no gene assigned.
- ATP [cytosol] + butanesulfonate [periplasm] + H2O [cytosol] → ADP [cytosol] + butanesulfonate [cytosol] + H+ [cytosol] + phosphate [cytosol]. butanesulfonate transport via ABC system, periplasmatic, no gene assigned.
- Benzamide [periplasm] + H+ [periplasm] ⇌ Benzamide [cytosol] + H+ [cytosol]. Benzamide transport via proton symport, periplasm, no gene assigned.
- Benzoic Acid Glucuronide [extracellular space] ⇌ Benzoic Acid Glucuronide [periplasm]. Benzoic Acid Glucuronide diffusion extracellular to periplasm, no gene assigned.
- Benzoic Acid Glucuronide [periplasm] + H+ [periplasm] → Benzoic Acid Glucuronide [cytosol] + H+ [cytosol]. Glucuronate transport in via proton symport Benzoic Acid Glucuronide, periplasmatic, no gene assigned.
- benzoate [cytosol] → benzoate [periplasm]. beta-glucuronidase reaction product export Benzoate, periplasmatic, no gene assigned.
- benzoate [extracellular space] ⇌ benzoate [periplasm]. benzoate diffusion extracellular to periplasm, no gene assigned.
- chenodeoxycholate [extracellular space] ⇌ chenodeoxycholate [periplasm]. chenodeoxycholate diffusion extracellular to periplasm, no gene assigned.
- chenodeoxycholate [periplasm] + H+ [periplasm] ⇌ chenodeoxycholate [cytosol] + H+ [cytosol]. Bile acid transport, chenodeoxycholate, periplasmatic, no gene assigned.
- calcium(2+) [extracellular space] ⇌ calcium(2+) [periplasm]. calcium(2+) diffusion extracellular to periplasm (EC 3.6.3.8), no gene assigned.
- calcium(2+) [periplasm] + H+ [cytosol] → calcium(2+) [cytosol] + H+ [periplasm]. Calcium transport via proton antiport, irreversible, periplasmatic, no gene assigned.
- S-carboxy ibuprofen glucuronide [extracellular space] ⇌ S-carboxy ibuprofen glucuronide [periplasm]. S-carboxy ibuprofen glucuronide diffusion extracellular to periplasm, no gene assigned.
- S-carboxy ibuprofen glucuronide [periplasm] + H+ [periplasm] → S-carboxy ibuprofen glucuronide [cytosol] + H+ [cytosol]. Glucuronate transport in via proton symport (in),S-carboxy ibuprofen glucuronide, periplasmatic, no gene assigned.
- S-carboxy ibuprofen [cytosol] → S-carboxy ibuprofen [periplasm]. beta-glucuronidase reaction product export,S-carboxy ibuprofen, periplasmatic, no gene assigned.
- S-carboxy ibuprofen [extracellular space] ⇌ S-carboxy ibuprofen [periplasm]. S-carboxy ibuprofen diffusion extracellular to periplasm, no gene assigned.
- Cob(I)alamin [extracellular space] ⇌ Cob(I)alamin [periplasm]. Cob(I)alamin diffusion extracellular to periplasm, no gene assigned.
- ATP [cytosol] + Cob(I)alamin [periplasm] + H2O [cytosol] → ADP [cytosol] + Cob(I)alamin [cytosol] + H+ [cytosol] + phosphate [cytosol]. Cob(1)alamin transport via ABC system, periplasmatic (EC 3.6.3.33), no gene assigned.
- Cob(I)alamin [cytosol] → Cob(I)alamin [periplasm]. Cobalamin secretion, periplasmatic, no gene assigned.
- Cob(II)alamin [extracellular space] ⇌ Cob(II)alamin [periplasm]. Cob(II)alamin diffusion extracellular to periplasm, no gene assigned.
- ATP [cytosol] + Cob(II)alamin [periplasm] + H2O [cytosol] → ADP [cytosol] + Cob(II)alamin [cytosol] + H+ [cytosol] + phosphate [cytosol]. Cob(II)alamin transport via ABC system, periplasmatic, no gene assigned.
- Carbamazepine Glucuronide [extracellular space] ⇌ Carbamazepine Glucuronide [periplasm]. Carbamazepine Glucuronide diffusion extracellular to periplasm, no gene assigned.
- Carbamazepine Glucuronide [periplasm] + H+ [periplasm] → Carbamazepine Glucuronide [cytosol] + H+ [cytosol]. Glucuronate transport in via proton symport Carbamazepine Glucuronide, periplasmatic, no gene assigned.
- Carbamazepine [cytosol] → Carbamazepine [periplasm]. beta-glucuronidase reaction product export Carbamazepine, periplasmatic, no gene assigned.
- Carbamazepine [extracellular space] ⇌ Carbamazepine [periplasm]. Carbamazepine diffusion extracellular to periplasm, no gene assigned.
- ATP [cytosol] + Cadmium [cytosol] + H2O [cytosol] → ADP [cytosol] + Cadmium [periplasm] + H+ [cytosol] + phosphate [cytosol]. cadmium transport out via ABC system, periplasmatic, no gene assigned.
- Cadmium [extracellular space] ⇌ Cadmium [periplasm]. Cadmium diffusion extracellular to periplasm, no gene assigned.
- CD6168 Glucuronide [extracellular space] ⇌ CD6168 Glucuronide [periplasm]. CD6168 Glucuronide diffusion extracellular to periplasm, no gene assigned.
- CD6168 Glucuronide [periplasm] + H+ [periplasm] → CD6168 Glucuronide [cytosol] + H+ [cytosol]. Glucuronate transport in via proton symport CD6168 Glucuronide, periplasmatic, no gene assigned.
- CD6168 [cytosol] → CD6168 [periplasm]. beta-glucuronidase reaction product export CD6168, periplasmatic, no gene assigned.
- CD6168 [extracellular space] ⇌ CD6168 [periplasm]. CD6168 diffusion extracellular to periplasm, no gene assigned.
- L-cysteinylglycine [extracellular space] ⇌ L-cysteinylglycine [periplasm]. L-cysteinylglycine diffusion extracellular to periplasm, no gene assigned.
- ATP [cytosol] + L-cysteinylglycine [periplasm] + H2O [cytosol] → ADP [cytosol] + L-cysteinylglycine [cytosol] + H+ [cytosol] + phosphate [cytosol]. L-cysteinylglycine transport via ABC system, periplasmatic, no gene assigned.
- Chloramphenicol 3-Glucuronide [extracellular space] ⇌ Chloramphenicol 3-Glucuronide [periplasm]. Chloramphenicol 3-Glucuronide diffusion extracellular to periplasm, no gene assigned.
- Chloramphenicol 3-Glucuronide [periplasm] + H+ [periplasm] → Chloramphenicol 3-Glucuronide [cytosol] + H+ [cytosol]. Glucuronate transport in via proton symport Chloramphenicol 3-Glucuronide, periplasmatic, no gene assigned.
- Chloramphenicol [cytosol] → Chloramphenicol [periplasm]. beta-glucuronidase reaction product export Chloramphenicol, periplasmatic, no gene assigned.
- Chloramphenicol [extracellular space] ⇌ Chloramphenicol [periplasm]. Chloramphenicol diffusion extracellular to periplasm, no gene assigned.
- Cholate [extracellular space] ⇌ Cholate [periplasm]. Cholate diffusion extracellular to periplasm, no gene assigned.
- Cholate [periplasm] + H+ [periplasm] ⇌ Cholate [cytosol] + H+ [cytosol]. Bile acid transport, cholate, periplasmatic, no gene assigned.
- Choline [extracellular space] ⇌ Choline [periplasm]. Choline diffusion extracellular to periplasm, no gene assigned.
- Choline [periplasm] + H+ [periplasm] ⇌ Choline [cytosol] + H+ [cytosol]. choline transport via proton symport, reversible, periplasmatic, no gene assigned.
- Citrate [extracellular space] ⇌ Citrate [periplasm]. Citrate diffusion extracellular to periplasm, no gene assigned.
- Citrate [periplasm] + Succinate [cytosol] ⇌ Citrate [cytosol] + Succinate [periplasm]. Citrate transport via succinate antiport, periplasmatic, no gene assigned.
- 2 H+ [periplasm] + Succinate [periplasm] → 2 H+ [cytosol] + Succinate [cytosol]. succinate transport via proton symport (2 H), periplasmatic, no gene assigned.
- Succinate [cytosol] ⇌ Succinate [periplasm]. Succinate transport via diffusion, periplasmatic, no gene assigned.
- 3 H+ [periplasm] + Succinate [periplasm] → 3 H+ [cytosol] + Succinate [cytosol]. Succintate transport via proton symport (3 H), periplasmatic, no gene assigned.
- Succinate [extracellular space] ⇌ Succinate [periplasm]. Succinate diffusion extracellular to periplasm, no gene assigned.
- Carboxycelecoxib Glucuronide [extracellular space] ⇌ Carboxycelecoxib Glucuronide [periplasm]. Carboxycelecoxib Glucuronide diffusion extracellular to periplasm, no gene assigned.
- Carboxycelecoxib Glucuronide [periplasm] + H+ [periplasm] → Carboxycelecoxib Glucuronide [cytosol] + H+ [cytosol]. Glucuronate transport in via proton symport Carboxycelecoxib Glucuronide, periplasmatic, no gene assigned.
- Carboxycelecoxib [cytosol] → Carboxycelecoxib [periplasm]. beta-glucuronidase reaction product export Carboxycelecoxib, periplasmatic, no gene assigned.
- Carboxycelecoxib [extracellular space] ⇌ Carboxycelecoxib [periplasm]. Carboxycelecoxib diffusion extracellular to periplasm, no gene assigned.
- Celecoxib Glucuronide [extracellular space] ⇌ Celecoxib Glucuronide [periplasm]. Celecoxib Glucuronide diffusion extracellular to periplasm, no gene assigned.
- Celecoxib Glucuronide [periplasm] + H+ [periplasm] → Celecoxib Glucuronide [cytosol] + H+ [cytosol]. Glucuronate transport in via proton symport Celecoxib Glucuronide, periplasmatic, no gene assigned.
- Celecoxib [cytosol] → Celecoxib [periplasm]. beta-glucuronidase reaction product export Celecoxib, periplasmatic, no gene assigned.
- Celecoxib [extracellular space] ⇌ Celecoxib [periplasm]. Celecoxib diffusion extracellular to periplasm, no gene assigned.
- Clopidogrel Carboxylic Acid [cytosol] → Clopidogrel Carboxylic Acid [periplasm]. beta-glucuronidase reaction product export Clopidogrel Carboxylic Acid, periplasmatic, no gene assigned.
- Clopidogrel Carboxylic Acid [extracellular space] ⇌ Clopidogrel Carboxylic Acid [periplasm]. Clopidogrel Carboxylic Acid diffusion extracellular to periplasm, no gene assigned.
- Clopidogrel Acyl-Beta-D-Glucuronide [extracellular space] ⇌ Clopidogrel Acyl-Beta-D-Glucuronide [periplasm]. Clopidogrel Acyl-Beta-D-Glucuronide diffusion extracellular to periplasm, no gene assigned.
- Clopidogrel Acyl-Beta-D-Glucuronide [periplasm] + H+ [periplasm] → Clopidogrel Acyl-Beta-D-Glucuronide [cytosol] + H+ [cytosol]. Glucuronate transport in via proton symport Clopidogrel Acyl-Beta-D-Glucuronide, periplasmatic, no gene assigned.
- Chloride [extracellular space] ⇌ Chloride [periplasm]. Chloride diffusion extracellular to periplasm, no gene assigned.
- Chloride [periplasm] ⇌ Chloride [cytosol]. Major Facilitator(MFS) TCDB:2.A.1.14.6, periplasmatic, no gene assigned.
- CO2 [extracellular space] ⇌ CO2 [periplasm]. carbon dioxide diffusion extracellular to periplasm, no gene assigned.
- CO2 [periplasm] ⇌ CO2 [cytosol]. CO2 Transporter via Diffusion, periplasmatic, no gene assigned.
- Co2+ [extracellular space] ⇌ Co2+ [periplasm]. Co2+ diffusion extracellular to periplasm, no gene assigned.
- Co2+ [cytosol] ⇌ Co2+ [periplasm]. cobalt transport in/out via permease (no H+), periplasmatic, no gene assigned.
- L-Carnitine [extracellular space] ⇌ L-Carnitine [periplasm]. L-Carnitine diffusion extracellular to periplasm, no gene assigned.
- L-Carnitine [periplasm] + gamma-butyrobetaine [cytosol] ⇌ L-Carnitine [cytosol] + gamma-butyrobetaine [periplasm]. Carnitine/butyrobetaine antiporter, periplasmatic, no gene assigned.
- gamma-butyrobetaine [extracellular space] ⇌ gamma-butyrobetaine [periplasm]. gamma-butyrobetaine diffusion extracellular to periplasm, no gene assigned.
- cerivastatin-M1 [cytosol] → cerivastatin-M1 [periplasm]. beta-glucuronidase reaction product export cerivastatin-M1, periplasmatic, no gene assigned.
- cerivastatin-M1 [extracellular space] ⇌ cerivastatin-M1 [periplasm]. cerivastatin-M1 diffusion extracellular to periplasm, no gene assigned.
- cerivastatin-M23 [cytosol] → cerivastatin-M23 [periplasm]. beta-glucuronidase reaction product export cerivastatin-M23, periplasmatic, no gene assigned.
- cerivastatin-M23 [extracellular space] ⇌ cerivastatin-M23 [periplasm]. cerivastatin-M23 diffusion extracellular to periplasm, no gene assigned.
- cytosine [extracellular space] ⇌ cytosine [periplasm]. cytosine diffusion extracellular to periplasm, no gene assigned.
- cytosine [periplasm] + H+ [periplasm] → cytosine [cytosol] + H+ [cytosol]. cytosine transport in via proton symport, periplasmatic, no gene assigned.
- crotonobetaine [extracellular space] ⇌ crotonobetaine [periplasm]. crotonobetaine diffusion extracellular to periplasm, no gene assigned.
- crotonobetaine [cytosol] → crotonobetaine [periplasm]. Crotonobetaine transport, periplasmatic, no gene assigned.
- Cu2+ [extracellular space] ⇌ Cu2+ [periplasm]. Cu2+ diffusion extracellular to periplasm, no gene assigned.
- ATP [cytosol] + Cu2+ [periplasm] + H2O [cytosol] → ADP [cytosol] + Cu2+ [cytosol] + H+ [cytosol] + phosphate [cytosol]. Copper transport via ABC system, periplasmatic, no gene assigned.
- ATP [cytosol] + Cu2+ [cytosol] + H2O [cytosol] → ADP [cytosol] + Cu2+ [periplasm] + H+ [cytosol] + phosphate [cytosol]. Copper export via ATPase, periplasmatic, no gene assigned.
- cerivastatin-M1-glucuronide [extracellular space] ⇌ cerivastatin-M1-glucuronide [periplasm]. cerivastatin-M1-glucuronide diffusion extracellular to periplasm, no gene assigned.

Subsystem: Transport, periplasmatic